Organism: Bos taurus
Category: Metabolic

Summary
A triglyceride (TG, triacylglycerol, TAG, or triacylglyceride) is an ester derived from glycerol and three fatty acids. Triglycerides are the main constituents of body fat in humans and other animals, as well as vegetable fat. They are also present in the blood to enable the bidirectional transference of adipose fat and blood glucose from the liver, and are a major component of human skin oils (Wikipedia). De novo biosynthesis of triglycerides is also known as the phosphatidic acid pathway, and it is mainly associated with the liver and adipose tissue. All membrane-localized enzymes are coloured dark green in the image. First, dihydroxyacetone phosphate (or glycerone phosphate) from glycolysis is used by the cytosolic enzyme glycerol-3-phosphate dehydrogenase [NAD(+)] to synthesize sn-glycerol 3-phosphate. Second, the mitochondrial outer membrane enzyme glycerol-3-phosphate acyltransferase esterifies an acyl-group to the sn-1 position of sn-glycerol 3-phosphate to form 1-acyl-sn-glycerol 3-phosphate (lysophosphatidic acid or LPA). The next three steps are localized to the endoplasmic reticulum membrane. The enzyme 1-acyl-sn-glycerol-3-phosphate acyltransferase converts LPA into phosphatidic acid (1,2-diacyl-sn-glycerol 3-phosphate) by esterifying an acyl-group to the sn-2 position of the glycerol backbone. Next, magnesium-dependent phosphatidate phosphatase catalyzes the conversion of phosphatidic acid into diacylglycerol. Last, the enzyme diacylglycerol O-acyltransferase synthesizes triacylglycerol from diacylglycerol and a fatty acyl-CoA.

Steps
1. NADH + Dihydroxyacetone phosphate + Hydrogen Ion => NAD + Glycerol 3-phosphate; catalysed by Glycerol-3-phosphate dehydrogenase [NAD(+)], cytoplasmic (GPD1)
2. Eicosadienoyl-CoA + Glycerol 3-phosphate => Coenzyme A + LPA(20:2(11Z,14Z)/0:0); catalysed by Dihydroxyacetone phosphate acyltransferase (GNPAT)
3. Transport: LPA(20:2(11Z,14Z)/0:0) [Mitochondrial Outer Membrane] => LPA(20:2(11Z,14Z)/0:0) [Endoplasmic Reticulum Membrane]
4. Eicosapentaenoyl-CoA + LPA(20:2(11Z,14Z)/0:0) => Coenzyme A + PA(20:2(11Z,14Z)/20:5(5Z,8Z,11Z,14Z,17Z)); catalysed by 1-acyl-sn-glycerol-3-phosphate acyltransferase alpha (AGPAT1)
5. Water + PA(20:2(11Z,14Z)/20:5(5Z,8Z,11Z,14Z,17Z)) => DG(20:2(11Z,14Z)/20:5(5Z,8Z,11Z,14Z,17Z)/0:0) + Phosphate; catalysed by Lipin 1 (LPIN1)
6. Osbondoyl-CoA + DG(20:2(11Z,14Z)/20:5(5Z,8Z,11Z,14Z,17Z)/0:0) => Coenzyme A + TG(20:2(11Z,14Z)/20:5(5Z,8Z,11Z,14Z,17Z)/22:5(4Z,7Z,10Z,13Z,16Z)); catalysed by Diacylglycerol O-acyltransferase 1 (DGAT1)

Linked pathways
Glycolysis via Dihydroxyacetone phosphate

Proteins
Glycerol-3-phosphate dehydrogenase [NAD(+)], cytoplasmic (GPD1, Q5EA88); Dihydroxyacetone phosphate acyltransferase (GNPAT, A4IF87); Lipin 1 (LPIN1, E1BPE8); Diacylglycerol O-acyltransferase 1 (DGAT1, Q8MK44); 1-acyl-sn-glycerol-3-phosphate acyltransferase alpha (AGPAT1, Q95JH2)

Metabolites
Coenzyme A; DG(20:2(11Z,14Z)/20:5(5Z,8Z,11Z,14Z,17Z)/0:0); Dihydroxyacetone phosphate; Eicosadienoyl-CoA; Eicosapentaenoyl-CoA; Glycerol 3-phosphate; Hydrogen Ion; LPA(20:2(11Z,14Z)/0:0); NAD; NADH; Osbondoyl-CoA; PA(20:2(11Z,14Z)/20:5(5Z,8Z,11Z,14Z,17Z)); Phosphate; TG(20:2(11Z,14Z)/20:5(5Z,8Z,11Z,14Z,17Z)/22:5(4Z,7Z,10Z,13Z,16Z)); Water

Pathway: De Novo Triacylglycerol Biosynthesis TG(20:2(11Z,14Z)/20:5(5Z,8Z,11Z,14Z,17Z)/22:5(4Z,7Z,10Z,13Z,16Z)) (SMP0076541, PW077557)